One subsystem of Path2Models BMID000000140907, a genome-scale metabolic model of Pedobacter heparinus (strain ATCC 13125 / DSM 2366 / NCIB 9290): 10 reactions and 16 genes.
The model assigns no subsystems; reactions are grouped by the KEGG pathway of their KEGG reaction, so a group may be only a fragment of its pathway. Arrows are two-way because the pipeline did not curate directions.

reaction | equation | compartment | EC | gene rule | PMID
L-cysteine:[ThiI] sulfurtransferase | L-cysteine zwitterion + [Enzyme]-cysteine <-> L-alanine zwitterion + [Enzyme]-S-sulfanylcysteine | intracellular | 2.8.1.7 | Phep_1413 or Phep_1563 or Phep_3037 | -
ATP:4-amino-2-methyl-5-phosphomethylpyrimidine phosphotransferase | 2-Methyl-4-amino-5-hydroxymethylpyrimidine diphosphate + ADP <-> ATP + 4-amino-2-methyl-5-phosphonatomethylpyrimidine(2-) | intracellular | 2.7.4.7 | Phep_2468 or MetaCyc_GHL9_2492_MONOMER | -
ATP:4-amino-5-hydroxymethyl-2-methylpyrimidine 5-phosphotransferase | H(+) + ADP + 4-amino-2-methyl-5-phosphonatomethylpyrimidine(2-) <-> ATP + 4-amino-5-hydroxymethyl-2-methylpyrimidine | intracellular | 2.7.1.49 | Phep_2468 or MetaCyc_GHL9_2492_MONOMER | -
R03472 | 4-amino-5-hydroxymethyl-2-methylpyrimidine <-> 5-amino-1-(5-phosphonato-D-ribosyl)imidazol-3-ium | intracellular | - | Phep_2466 | -
2-methyl-4-amino-5-hydroxymethylpyrimidine-diphosphate:4-methyl-5-(2-phosphoethyl)-thiazole 2-methyl-4-aminopyridine-5-methenyltransferase | H(+) + 2-Methyl-4-amino-5-hydroxymethylpyrimidine diphosphate + 4-methyl-5-(2-phosphonatooxyethyl)thiazole(2-) <-> diphosphate(3-) + thiamine(1+) monophosphate(2-) | intracellular | 2.5.1.3 | Phep_0119 or Phep_2467 or Phep_2469 or MetaCyc_GHL9_120_MONOMER or MetaCyc_GHL9_2491_MONOMER or MetaCyc_GHL9_2493_MONOMER | -
ATP:thiamin-phosphate phosphotransferase | ATP + thiamine(1+) monophosphate(2-) <-> ADP + Thiamine diphosphate | intracellular | 2.7.4.16 | Phep_0014 or MetaCyc_GHL9_14_MONOMER | -
Thiamin diphosphate phosphohydrolase | H2O + Thiamine diphosphate <-> H(+) + thiamine(1+) monophosphate(2-) + phosphate | intracellular | 3.6.1.15 | Phep_0014 | -
1-Deoxy-D-xylulose-5-phosphate pyruvate-lyase (carboxylating) | H(+) + pyruvate + D-glyceraldehyde 3-phosphate <-> CO(2) + 1-deoxy-D-xylulose 5-phosphate(2-) | intracellular | 2.2.1.7 | Phep_3860 or MetaCyc_GHL9_3911_MONOMER | -
2-(2-carboxy-4-methylthiazol-5-yl)ethyl phosphate isomerase | 2-(2-carboxy-4-methylthiazol-5-yl)ethyl phosphate <-> (R,Z)- 2-(2-carboxy-4-methylthiazol-5(2H)-ylidene)ethyl phosphate | intracellular | 5.3.99.10 | - | -
ATP:4-methyl-5-(2-hydroxyethyl)-thiazole 2-phosphotransferase | H(+) + ADP + 4-methyl-5-(2-phosphonatooxyethyl)thiazole(2-) <-> ATP + 5-(2-hydroxyethyl)-4-methylthiazole | intracellular | 2.7.1.50 | MetaCyc_GHL9_2493_MONOMER | -

Genes: Phep_0014, MetaCyc_GHL9_14_MONOMER, Phep_1413, Phep_1563, Phep_3037, Phep_2466, Phep_2468, MetaCyc_GHL9_2492_MONOMER, Phep_0119, Phep_2467, Phep_2469, MetaCyc_GHL9_120_MONOMER, MetaCyc_GHL9_2491_MONOMER, MetaCyc_GHL9_2493_MONOMER, Phep_3860, MetaCyc_GHL9_3911_MONOMER

Subsystem: Thiamine metabolism